iRHx_blood_KO_pdh.smbl (St659/SodalisFBAEvolution): Glycolysis / Gluconeogenesis
Organism: an organism or community that the file does not name
20 reactions.
The model file names no subsystems; reactions are grouped by the subsystem or pathway that their identifiers have in BiGG, VMH, KEGG or MetaCyc, so a group may be only a fragment of its pathway.

1. Enolase (ENO), EC 4.2.1.11
   D-Glycerate 2-phosphate <=> H2O + Phosphoenolpyruvate  (cytosol)
   Rhea http://identifiers.org/rhea/10167

2. Pyruvate kinase (PYK), EC 2.7.1.40
   ADP C10H12N5O10P2 + H+ + Phosphoenolpyruvate => ATP C10H12N5O13P3 + Pyruvate  (cytosol)
   Rhea http://identifiers.org/rhea/18159

3. Phosphoenolpyruvate synthase (PPS), EC 2.7.9.2
   ATP C10H12N5O13P3 + H2O + Pyruvate => AMP C10H12N5O7P + 2 H+ + Phosphoenolpyruvate + Phosphate  (cytosol)
   Rhea http://identifiers.org/rhea/11366

4. Phosphoglycerate mutase (PGM), EC 5.4.2.1, 5.4.2.11, 5.4.2.12
   D-Glycerate 2-phosphate <=> 3-Phospho-D-glycerate  (cytosol)
   Rhea http://identifiers.org/rhea/15904

5. Phosphoglycerate kinase (PGK), EC 2.7.2.3
   3-Phospho-D-glycerate + ATP C10H12N5O13P3 <=> 3-Phospho-D-glyceroyl phosphate + ADP C10H12N5O10P2  (cytosol)
   Rhea http://identifiers.org/rhea/14804

6. Glyceraldehyde-3-phosphate dehydrogenase (GAPD), EC 1.2.1.12, 1.2.1.59
   Glyceraldehyde 3-phosphate + Nicotinamide adenine dinucleotide + Phosphate <=> 3-Phospho-D-glyceroyl phosphate + H+ + Nicotinamide adenine dinucleotide - reduced  (cytosol)
   Rhea http://identifiers.org/rhea/10303

7. Fructose 6-phosphate aldolase (F6PA), EC 4.1.2
   D-Fructose 6-phosphate <=> Dihydroxyacetone + Glyceraldehyde 3-phosphate  (cytosol)
   Rhea http://identifiers.org/rhea/28005

8. Fructose-bisphosphate aldolase (FBA), EC 4.1.2.13
   D-Fructose 1,6-bisphosphate <=> Dihydroxyacetone phosphate + Glyceraldehyde 3-phosphate  (cytosol)
   Rhea http://identifiers.org/rhea/14732

9. Triose-phosphate isomerase (TPI), EC 5.3.1.1
   Dihydroxyacetone phosphate <=> Glyceraldehyde 3-phosphate  (cytosol)
   Rhea http://identifiers.org/rhea/18586

10. Fructose-bisphosphatase (FBP), EC 3.1.3.11
   D-Fructose 1,6-bisphosphate + H2O => D-Fructose 6-phosphate + Phosphate  (cytosol)
   Rhea http://identifiers.org/rhea/11067

11. Phosphofructokinase (PFK), EC 2.7.1.11
   ATP C10H12N5O13P3 + D-Fructose 6-phosphate => ADP C10H12N5O10P2 + D-Fructose 1,6-bisphosphate + H+  (cytosol)
   Rhea http://identifiers.org/rhea/16109

12. Glucose-6-phosphate isomerase (PGI), EC 5.3.1.9
   D-Glucose 6-phosphate <=> D-Fructose 6-phosphate  (cytosol)

13. Glucose-1-phosphatase (G1PP), EC 3.1.3.10
   D-Glucose 1-phosphate + H2O => D-Glucose + Phosphate  (cytosol)
   Rhea http://identifiers.org/rhea/19936

14. Hexokinase (D-glucose:ATP) (HEX1), EC 2.7.1.1, 2.7.1.2
   ATP C10H12N5O13P3 + D-Glucose => ADP C10H12N5O10P2 + D-Glucose 6-phosphate + H+  (cytosol)
   Rhea http://identifiers.org/rhea/17828

15. 1,4-alpha-glucan branching enzyme (glycogen -> bglycogen) (GLBRAN2), EC 2.4.1.18
   Glycogen C6H10O5 => Branching glycogen  (cytosol)

16. Glycogen phosphorylase (GLCP2), EC 2.4.1.1
   Branching glycogen + Phosphate => D-Glucose 1-phosphate  (cytosol)

17. Glucose-1-phosphate adenylyltransferase (GLGC), EC 2.7.7.27
   ATP C10H12N5O13P3 + D-Glucose 1-phosphate + H+ => ADPglucose C16H23N5O15P2 + Diphosphate  (cytosol)
   Rhea http://identifiers.org/rhea/12123

18. Glycogen synthase (ADPGlc) (GLCS1), EC 2.4.1.21
   ADPglucose C16H23N5O15P2 => ADP C10H12N5O10P2 + Glycogen C6H10O5 + H+  (cytosol)

19. Glycogen phosphorylase (GLCP)
   Glycogen C6H10O5 + Phosphate => D-Glucose 1-phosphate  (cytosol)

20. Glycogen debranching enzyme (bglycogen -> glycogen) (GLDBRAN2), EC 2.4.1.18
   Branching glycogen => Glycogen C6H10O5  (cytosol)